One subsystem of Model Exported from COBRA Toolbox (hongzhonglu/yeast_GEM_multi_omics_analysis), a genome-scale metabolic model of Saccharomyces cerevisiae S288C: 9 reactions and 10 genes.

reaction | equation | compartment | EC | gene rule | PMID
2-dehydropantoate 2-reductase | 2-dehydropantoate + H+ + NADPH => (R)-pantoate + NADP(+) | cytoplasm | - | PAN5 | -
pantothenate synthase | (R)-pantoate + ATP + beta-alanine => (R)-pantothenate + AMP + diphosphate + H+ | cytoplasm | - | PAN6 | -
pantothenate kinase | (R)-pantothenate + ATP => (R)-4'-phosphopantothenic acid + ADP + H+ | cytoplasm | - | CAB1 | -
phosphopantothenate-cysteine ligase | (R)-4'-phosphopantothenic acid + CTP + L-cysteine => CMP + diphosphate + H+ + N-[(R)-4-phosphonopantothenoyl]-L-cysteine | cytoplasm | - | CAB2 | -
phosphopantothenoylcysteine decarboxylase | H+ + N-[(R)-4-phosphonopantothenoyl]-L-cysteine => CO2 + pantetheine 4'-phosphate | cytoplasm | - | CAB3 and SIS2 and VHS3 | -
pantetheine-phosphate adenylyltransferase | ATP + H+ + pantetheine 4'-phosphate => 3'-dephospho-CoA + diphosphate | cytoplasm | - | CAB4 | -
dephospho-CoA kinase | 3'-dephospho-CoA + ATP => ADP + CoA + H+ | cytoplasm | - | CAB5 | -
3-methyl-2-oxobutanoate hydroxymethyltransferase | 3-methyl-2-oxobutanoate + 5,10-methylenetetrahydrofolate + H2O => 2-dehydropantoate + THF | cytoplasm | - | ECM31 | -
panthetheine-phosphate adenylyltransferase | ATP + H+ + pantetheine 4'-phosphate => 3'-dephospho-CoA + diphosphate | cytoplasm | - | - | -

Subsystem: Pantothenate and coa biosynthesis